Exchange in an organism or community that the file does not name
Subsystem of target_model_Cluster24_nrps (kaist-sbml/gem), a genome-scale metabolic model of an organism or community that the file does not name. It holds 205 reactions.

reaction | equation | compartment | EC | gene rule | PMID
S. coelicolor biomass objective function - with 75.7 GAM estimate | 0.13981 L-Leucine + 0.008349 Biotin + 0.022527 Putrescine + 0.005085 S-Adenosyl-L-methionine + 0.013699 Spermidine + 0.001238 cardiolipin (isotetrahexadecanoyl, iso-C16:0) + 0.18599 L-Aspartate + 0.004581 5,6,7,8-Tetrahydrofolate + 2.4e-05 Co2+ + 0.019494 1,5-Diaminopentane + 0.002236 Siroheme + 0.000307 nickel + 0.000169 phosphatidylinositol (diisopentadecanoyl, iso-C15:0) + 0.000863 1,2-diisohexadecanoyl-sn-glycerol 3-phosphate + 0.000451 cardiolipin (isotetraheptadecanoyl, iso-C17:0) + 0.00097 cardiolipin (ante-isotetraheptadecanoyl, ante-iso-C17:0) + 0.001616 phosphatidylethanolamine (diisoheptadecanoyl, iso-C17:0) + 0.042326 dCTP + 0.00258 Menaquinol 9 + 0.1418 L-Glutamine + 0.00481 Thiamine diphosphate + 9.8e-05 cardiolipin (tetratetradecanoyl, n-C14:0) + 0.004431 5-Methyltetrahydrofolate + 0.154187 Glycogen + 0.002184 phosphatidylethanolamine (diisopentadecanoyl, iso-C15:0) + 0.000125 phosphatidylinositol (diisoheptadecanoyl, iso-C17:0) + 0.00061 cardiolipin (isotetrapentadecanoyl, iso-C15:0) + 0.001026 phosphatidylethanolamine (dihexadec-9enoyl, n-C16:1) + 0.000735 1,2-diante-isopentadecanoyl-sn-glycerol 3-phosphate + 0.000324 Zinc + 0.000676 1,2-diante-isoheptadecanoyl-sn-glycerol 3-phosphate + 0.005397 Riboflavin + 0.37332 L-Proline + 5.9e-05 phosphatidylinositol (diisotetradecanoyl, iso-C14:0) + 0.004309 10-Formyltetrahydrofolate + 0.17554 UTP + 0.000349 phosphatidylethanolamine (ditetradecanoyl, n-C14:0) + 0.001286 Adenosylcobalamin + 7e-06 Molybdate + 0.000213 cardiolipin (isotetratetradecanoyl, iso-C14:0) + 0.030136 two disacharide linked murein units, tetrapeptide corsslinked tetrapeptide (A2pm->D-ala) (middle of chain) + 0.003536 glycerol teichoic acid (n=25), unlinked, unsubstituted + 0.002744 Nicotinamide adenine dinucleotide phosphate + 0.001682 Triacylglycerol (triisoheptadecanoyl, iso-C17:0) + 0.001282 bis-molybdopterin guanine dinucleotide + 0.03275 L-Tryptophan + 0.001055 cardiolipin (ante-isotetrapentadecanoyl, ante-iso-C15:0) + 0.003066 Nicotinamide adenine dinucleotide + 0.0002 1,2-dihexadec-9-enoyl-sn-glycerol 3-phosphate + 0.07991 L-Histidine + 0.001116 cardiolipin (tetrahexadecanoyl, n-C16:0) + 0.000269 phosphatidylinositol (diante-isoheptadecanoyl, ante-iso-C17:0) + 0.000293 phosphatidylinositol (diante-isopentadecanoyl, ante-iso-C15:0) + 0.000778 1,2-dihexadecanoyl-sn-glycerol 3-phosphate + 0.005849 [4Fe-4S] iron-sulfur cluster + 0.003997 phosphatidylethanolamine (dihexadecanoyl, n-C16:0) + 0.0708 L-Lysine + 0.010787 lipoate (protein bound) + 0.22152 L-Valine + 0.00446 5,10-Methylenetetrahydrofolate + 0.003778 phosphatidylethanolamine (diante-isopentadecanoyl, ante-iso-C15:0) + 0.000149 1,2-diisotetradecanoyl-sn-glycerol 3-phosphate + 0.001068 Triacylglycerol (trihexadec-9-enoyl, n-C16:1) + 0.002427 Heme O + 0.000218 phosphatidylethanolamine (dipentadecanoyl, n-C15:0) + 0.004952 Chloride + 0.18569 potassium + 0.002198 Undecaprenyl diphosphate + 6.8e-05 1,2-ditetradecanoyl-sn-glycerol 3-phosphate + 0.087643 Trehalose + 0.12059 L-Methionine + 75.8105 ATP + 0.000364 Triacylglycerol (tritetradecanoyl, n-C14:0) + 0.004614 Triacylglycerol (triisohexadecanoyl, iso-C16:0) + 0.009842 Spermine + 0.25085 L-Glutamate + 0.083227 UDP-N-acetyl-D-glucosamine + 0.004185 mycothiol (reduced) + 0.13521 L-Phenylalanine + 0.000764 phosphatidylethanolamine (diisotetradecanoyl, iso-C14:0) + 0.016297 dATP + 0.02984 two linked disacharide tetrapeptide murein units (uncrosslinked, middle of chain) + 0.000674 Cu2+ + 0.000314 1,2-diisoheptadecanoyl-sn-glycerol 3-phosphate + 0.60978 L-Alanine + 6.1e-05 cardiolipin (tetrapentadecanoyl, n-C15:0) + 0.003472 phosphatidylethanolamine (diante-isoheptadecanoyl, ante-iso-C17:0) + 0.012379 Ammonium + 0.003933 Triacylglycerol (triante-isopentadecanoyl, ante-iso-C15:0) + 0.10195 L-Arginine + 0.007428 Fe3+ + 0.24831 L-Isoleucine + 0.000425 1,2-diisopentadecanoyl-sn-glycerol 3-phosphate + 0.004433 phosphatidylethanolamine (diisohexadecanoyl, iso-C16:0) + 0.00274 Nicotinamide adenine dinucleotide phosphate - reduced + 0.000227 Triacylglycerol (tripentadecanoyl, n-C15:0) + 0.016297 dGTP + 0.003306 Protoheme + 0.003062 Nicotinamide adenine dinucleotide - reduced + 0.003536 glycerol teichoic acid (n=25), unlinked, glucose substituted + 0.008253 magnesium + 8e-05 phosphatidylinositol (dihexadec-9enoyl, n-C16:1) + 0.166453 UDPgalactose + 0.00266 Coenzyme A + 0.06539 L-Tyrosine + 0.002387 Heme A + 0.000796 Triacylglycerol (triisotetradecanoyl, iso-C14:0) + 0.21339 L-Serine + 0.004952 Calcium + 0.011698 [2Fe-2S] iron-sulfur cluster + 0.000287 cardiolipin (tetrahexadec-9-enoyl, n-C16:1) + 0.26691 L-Threonine + 0.008287 Pyridoxal 5'-phosphate + 0.00235 molybdopterin guanine dinucleotide + 0.042326 dTTP + 0.000658 Mn2+ + 0.18343 L-Asparagine + 0.10035 GTP + 0.004126 Sulfate + 0.13226 CTP + 0.55317 Glycine + 0.002273 Triacylglycerol (triisopentadecanoyl, iso-C15:0) + 4.2e-05 1,2-dipentadecanoyl-sn-glycerol 3-phosphate + 1.7e-05 phosphatidylinositol (dipentadecanoyl, n-C15:0) + 0.000344 phosphatidylinositol (diisohexadecanoyl, iso-C16:0) + 71.6244 H2O + 0.002592 Flavin adenine dinucleotide oxidized + 0.006388 Fe2+ + 0.003536 glycerol teichoic acid (n=25), unlinked, D-ala substituted + 0.00031 phosphatidylinositol (dihexadecanoyl, n-C16:0) + 2.7e-05 phosphatidylinositol (ditetradecanoyl, n-C14:0) + 0.00416 Triacylglycerol (trihexadecanoyl, n-C16:0) + 0.08069 L-Cysteine + 0.003614 Triacylglycerol (triante-isoheptadecanoyl, ante-iso-C17:0) -> 75.7 ADP + 0.635847 Diphosphate + 75.7 Phosphate + 0.24968 UDP + 76.5855 H+ | cytoplasm | - | - | -
Sink needed to allow p-Cresol to leave system | p-Cresol + p-Cresol -> | cytoplasm | - | - | -
Sink needed to allow 5'-deoxyribose to leave system | 5'-deoxyribose + 5'-deoxyribose -> | cytoplasm | - | - | -
Sink needed to allow S-Adenosyl-4-methylthio-2-oxobutanoate to leave system | S-Adenosyl-4-methylthio-2-oxobutanoate + S-Adenosyl-4-methylthio-2-oxobutanoate -> | cytoplasm | - | - | -
Sink needed to allow dialuric acid to leave system | Dialuric acid + Dialuric acid -> | cytoplasm | - | - | -
1,4-alpha-D-glucan exchange | 1,4-alpha-D-glucan + 1,4-alpha-D-glucan -> | extracellular | - | - | -
1,5-Diaminopentane exchange | 1,5-Diaminopentane + 1,5-Diaminopentane -> | extracellular | - | - | -
1-alpha-D-Galactosyl-myo-inositol exchange | 1-alpha-D-Galactosyl-myo-inositol + 1-alpha-D-Galactosyl-myo-inositol -> | extracellular | - | - | -
2',3'-Cyclic AMP exchange | 2',3'-Cyclic AMP + 2',3'-Cyclic AMP -> | extracellular | - | - | -
2',3'-Cyclic CMP exchange | 2',3'-Cyclic CMP + 2',3'-Cyclic CMP -> | extracellular | - | - | -
2',3'-Cyclic GMP exchange | 2',3'-Cyclic GMP + 2',3'-Cyclic GMP -> | extracellular | - | - | -
2',3'-Cyclic UMP exchange | 2',3'-Cyclic UMP + 2',3'-Cyclic UMP -> | extracellular | - | - | -
meso-2,6-Diaminoheptanedioate exchange | meso-2,6-Diaminoheptanedioate + meso-2,6-Diaminoheptanedioate -> | extracellular | - | - | -
2-Dehydro-3-deoxy-D-gluconate exchange | 2-Dehydro-3-deoxy-D-gluconate + 2-Dehydro-3-deoxy-D-gluconate -> | extracellular | - | - | -
3'-AMP exchange | 3'-AMP + 3'-AMP -> | extracellular | - | - | -
3'-cmp exchange | 3'-cmp + 3'-cmp -> | extracellular | - | - | -
3'-GMP exchange | 3'-GMP + 3'-GMP -> | extracellular | - | - | -
3'-UMP exchange | 3'-UMP + 3'-UMP -> | extracellular | - | - | -
4-Aminobutanoate exchange | 4-Aminobutanoate + 4-Aminobutanoate -> | extracellular | - | - | -
5-Dehydro-D-gluconate exchange | 5-Dehydro-D-gluconate + 5-Dehydro-D-gluconate -> | extracellular | - | - | -
5-Methylthio-D-ribose exchange | 5-Methylthio-D-ribose + 5-Methylthio-D-ribose -> | extracellular | - | - | -
D-arabinitol transport via ABC system | D-Arabinitol + D-Arabinitol -> | extracellular | - | - | -
Acetate exchange | Acetate + Acetate -> | extracellular | - | - | -
Acetaldehyde exchange | Acetaldehyde + Acetaldehyde -> | extracellular | - | - | -
N-Acetyl-D-glucosamine exchange | N-Acetyl-D-glucosamine + N-Acetyl-D-glucosamine -> | extracellular | - | - | -
O-Acetyl-L-serine exchange | O-Acetyl-L-serine + O-Acetyl-L-serine -> | extracellular | - | - | -
Adenine exchange | Adenine + Adenine -> | extracellular | - | - | -
Adenosine exchange | Adenosine + Adenosine -> | extracellular | - | - | -
Agmatine exchange | Agmatine + Agmatine -> | extracellular | - | - | -
2-Oxoglutarate exchange | 2-Oxoglutarate + 2-Oxoglutarate -> | extracellular | - | - | -
D-Alanyl-D-alanine exchange | D-Alanyl-D-alanine + D-Alanyl-D-alanine -> | extracellular | - | - | -
beta-Alanine exchange | beta-Alanine + beta-Alanine -> | extracellular | - | - | -
D-Alanine exchange | D-Alanine + D-Alanine -> | extracellular | - | - | -
L-Alanine exchange | L-Alanine + L-Alanine -> | extracellular | - | - | -
Allantoin exchange | Allantoin + Allantoin -> | extracellular | - | - | -
AMP exchange | AMP + AMP -> | extracellular | - | - | -
L-Arabinose exchange | L-Arabinose + L-Arabinose -> | extracellular | - | - | -
L-Arginine exchange | L-Arginine + L-Arginine -> | extracellular | - | - | -
L-Asparagine exchange | L-Asparagine + L-Asparagine -> | extracellular | - | - | -
arsenite exchange | arsenite + arsenite -> | extracellular | - | - | -
L-Aspartate exchange | L-Aspartate + L-Aspartate -> | extracellular | - | - | -
(R)-3-Hydroxybutanoate exchange | (R)-3-Hydroxybutanoate + (R)-3-Hydroxybutanoate -> | extracellular | - | - | -
Biotin exchange | Biotin + Biotin -> | extracellular | - | - | -
Calcium exchange | Calcium + Calcium <-> | extracellular | - | - | -
Cobinamide exchange | Cobinamide + Cobinamide -> | extracellular | - | - | -
Cob(I)alamin exchange | Cob(I)alamin + Cob(I)alamin -> | extracellular | - | - | -
Cadmium exchange | Cadmium + Cadmium -> | extracellular | - | - | -
calcium-dependent antibiotics 2b exchange | calcium-dependent antibiotics 2b + calcium-dependent antibiotics 2b -> | extracellular | - | - | -
cellobiose exchange | Cellobiose + Cellobiose -> | extracellular | - | - | -
Choline exchange | Choline + Choline -> | extracellular | - | - | -
chitobiose exchange | N,N'-diacetylchitobiose + N,N'-diacetylchitobiose -> | extracellular | - | - | -
Citrate exchange | Citrate + Citrate -> | extracellular | - | - | -
Chloride exchange | Chloride + Chloride <-> | extracellular | - | - | -
CMP exchange | CMP + CMP -> | extracellular | - | - | -
CO2 exchange | CO2 + CO2 <-> | extracellular | - | - | -
Co2+ exchange | Co2+ + Co2+ <-> | extracellular | - | - | -
coelichelin exchange | Coelichelin (unloaded) + Coelichelin (unloaded) -> | extracellular | - | - | -
Cytosine exchange | Cytosine + Cytosine -> | extracellular | - | - | -
Cu+ exchange | Cu+ + Cu+ -> | extracellular | - | - | -
Cu2+ exchange | Cu2+ + Cu2+ <-> | extracellular | - | - | -
L-Cysteine exchange | L-Cysteine + L-Cysteine -> | extracellular | - | - | -
Cytidine exchange | Cytidine + Cytidine -> | extracellular | - | - | -
Deoxyadenosine exchange | Deoxyadenosine + Deoxyadenosine -> | extracellular | - | - | -
dAMP exchange | dAMP + dAMP -> | extracellular | - | - | -
dCMP exchange | dCMP + dCMP -> | extracellular | - | - | -
Deoxycytidine exchange | Deoxycytidine + Deoxycytidine -> | extracellular | - | - | -
desferrioxamine B exchange | Ferrioxamine B (unloaded) + Ferrioxamine B (unloaded) -> | extracellular | - | - | -
desferrioxamine E exchange | Ferrioxamine E (unloaded) + Ferrioxamine E (unloaded) -> | extracellular | - | - | -
dGMP exchange | dGMP + dGMP -> | extracellular | - | - | -
Deoxyguanosine exchange | Deoxyguanosine + Deoxyguanosine -> | extracellular | - | - | -
Dihydroxyacetone exchange | Dihydroxyacetone + Dihydroxyacetone -> | extracellular | - | - | -
dIMP exchange | dIMP + dIMP -> | extracellular | - | - | -
Deoxyinosine exchange | Deoxyinosine + Deoxyinosine -> | extracellular | - | - | -
Deoxyribose exchange | Deoxyribose + Deoxyribose -> | extracellular | - | - | -
dTMP exchange | dTMP + dTMP -> | extracellular | - | - | -
dUMP exchange | dUMP + dUMP -> | extracellular | - | - | -
Deoxyuridine exchange | Deoxyuridine + Deoxyuridine -> | extracellular | - | - | -
epimelibiose exchange | Epimelibiose + Epimelibiose -> | extracellular | - | - | -
Ethanolamine exchange | Ethanolamine + Ethanolamine -> | extracellular | - | - | -
Ethanol exchange | Ethanol + Ethanol -> | extracellular | - | - | -
Formaldehyde exchange | Formaldehyde + Formaldehyde -> | extracellular | - | - | -
Fe2+ exchange | Fe2+ + Fe2+ <-> | extracellular | - | - | -
Fe3+ exchange | Fe3+ + Fe3+ <-> | extracellular | - | - | -
ferricoelichelin exchange | Ferricoelichelin + Ferricoelichelin -> | extracellular | - | - | -
ferrioxamine B exchange | Ferrioxamine B + Ferrioxamine B -> | extracellular | - | - | -
ferrioxamine E exchange | Ferrioxamine E + Ferrioxamine E -> | extracellular | - | - | -
Formate exchange | Formate + Formate -> | extracellular | - | - | -
D-Fructose exchange | D-Fructose + D-Fructose -> | extracellular | - | - | -
Fumarate exchange | Fumarate + Fumarate -> | extracellular | - | - | -
sn-Glycero-3-phosphocholine exchange | sn-Glycero-3-phosphocholine + sn-Glycero-3-phosphocholine -> | extracellular | - | - | -
sn-Glycero-3-phosphoethanolamine exchange | sn-Glycero-3-phosphoethanolamine + sn-Glycero-3-phosphoethanolamine -> | extracellular | - | - | -
Glycerophosphoglycerol exchange | Glycerophosphoglycerol + Glycerophosphoglycerol -> | extracellular | - | - | -
sn-Glycero-3-phospho-1-inositol exchange | sn-Glycero-3-phospho-1-inositol + sn-Glycero-3-phospho-1-inositol -> | extracellular | - | - | -
Glycerophosphoserine exchange | Glycerophosphoserine + Glycerophosphoserine -> | extracellular | - | - | -
gamma-actinorhodin exchange | gamma-actinorhodin + gamma-actinorhodin -> | extracellular | - | - | -
D-Galactose exchange | D-Galactose + D-Galactose -> | extracellular | - | - | -
D-Galactonate exchange | D-Galactonate + D-Galactonate -> | extracellular | - | - | -
galactosylglycerol exchange | Galactosylglycerol + Galactosylglycerol -> | extracellular | - | - | -
D-Glucose exchange | D-Glucose + D-Glucose <-> | extracellular | - | - | -
D-Gluconate exchange | D-Gluconate + D-Gluconate -> | extracellular | - | - | -
D-Glucarate exchange | D-Glucarate + D-Glucarate -> | extracellular | - | - | -
L-Glutamine exchange | L-Glutamine + L-Glutamine -> | extracellular | - | - | -
L-Glutamate exchange | L-Glutamate + L-Glutamate -> | extracellular | - | - | -
Glycine exchange | Glycine + Glycine -> | extracellular | - | - | -
D-Glyceraldehyde exchange | D-Glyceraldehyde + D-Glyceraldehyde -> | extracellular | - | - | -
Glycine betaine exchange | Glycine betaine + Glycine betaine -> | extracellular | - | - | -
Glycerol exchange | Glycerol + Glycerol -> | extracellular | - | - | -
Glycerol 3-phosphate exchange | Glycerol 3-phosphate + Glycerol 3-phosphate -> | extracellular | - | - | -
Glycolate exchange | Glycolate + Glycolate -> | extracellular | - | - | -
(R)-Glycerate exchange | (R)-Glycerate + (R)-Glycerate -> | extracellular | - | - | -
GMP exchange | GMP + GMP -> | extracellular | - | - | -
Guanosine exchange | Guanosine + Guanosine -> | extracellular | - | - | -
Guanine exchange | Guanine + Guanine -> | extracellular | - | - | -
H+ exchange | H+ + H+ <-> | extracellular | - | - | -
H2O exchange | H2O + H2O <-> | extracellular | - | - | -
Hydrogen peroxide exchange | Hydrogen peroxide + Hydrogen peroxide -> | extracellular | - | - | -
Hydrogen sulfide exchange | Hydrogen sulfide + Hydrogen sulfide -> | extracellular | - | - | -
L-Histidine exchange | L-Histidine + L-Histidine -> | extracellular | - | - | -
L-Homoserine exchange | L-Homoserine + L-Homoserine -> | extracellular | - | - | -
L-Idonate exchange | L-Idonate + L-Idonate -> | extracellular | - | - | -
L-Isoleucine exchange | L-Isoleucine + L-Isoleucine -> | extracellular | - | - | -
IMP exchange | IMP + IMP -> | extracellular | - | - | -
Indole exchange | Indole + Indole -> | extracellular | - | - | -
myo-Inositol exchange | myo-Inositol + myo-Inositol -> | extracellular | - | - | -
Inosine exchange | Inosine + Inosine -> | extracellular | - | - | -
K+ exchange | potassium + potassium <-> | extracellular | - | - | -
D-lactate exchange | D-Lactate + D-Lactate -> | extracellular | - | - | -
L-Lactate exchange | L-Lactate + L-Lactate -> | extracellular | - | - | -
L-alanine-D-glutamate exchange | L-alanine-D-glutamate + L-alanine-D-glutamate -> | extracellular | - | - | -
Lactose exchange | Lactose + Lactose -> | extracellular | - | - | -
L-Leucine exchange | L-Leucine + L-Leucine -> | extracellular | - | - | -
Lipoate exchange | Lipoate + Lipoate -> | extracellular | - | - | -
L-Lysine exchange | L-Lysine + L-Lysine -> | extracellular | - | - | -
L-Lyxose exchange | L-Lyxose + L-Lyxose -> | extracellular | - | - | -
L-Malate exchange | L-Malate + L-Malate -> | extracellular | - | - | -
Maltose exchange | Maltose + Maltose -> | extracellular | - | - | -
Maltoheptaose exchange | Maltoheptaose + Maltoheptaose -> | extracellular | - | - | -
Maltohexaose exchange | Maltohexaose + Maltohexaose -> | extracellular | - | - | -
Maltopentaose exchange | Maltopentaose + Maltopentaose -> | extracellular | - | - | -
Maltotriose exchange | Maltotriose + Maltotriose -> | extracellular | - | - | -
Maltotetraose exchange | Maltotetraose + Maltotetraose -> | extracellular | - | - | -
D-Mannose exchange | D-Mannose + D-Mannose -> | extracellular | - | - | -
Melibiose exchange | Melibiose + Melibiose -> | extracellular | - | - | -
melibiitol exchange | Melibiitol + Melibiitol -> | extracellular | - | - | -
methanol exchange | Methanol + Methanol -> | extracellular | - | - | -
L-Methionine exchange | L-Methionine + L-Methionine -> | extracellular | - | - | -
Mg exchange | magnesium + magnesium <-> | extracellular | - | - | -
Mn2+ exchange | Mn2+ + Mn2+ <-> | extracellular | - | - | -
D-Mannitol exchange | D-Mannitol + D-Mannitol -> | extracellular | - | - | -
Molybdate exchange | Molybdate + Molybdate <-> | extracellular | - | - | -
Nitrous oxide exchange | Nitrous oxide + Nitrous oxide -> | extracellular | - | - | -
Sodium exchange | Sodium + Sodium <-> | extracellular | - | - | -
Nicotinate exchange | Nicotinate + Nicotinate -> | extracellular | - | - | -
Ammonia exchange | Ammonium + Ammonium <-> | extracellular | - | - | -
Ni2+ exchange | nickel + nickel <-> | extracellular | - | - | -
NMN exchange | NMN + NMN -> | extracellular | - | - | -
Nitric oxide exchange | Nitric oxide + Nitric oxide -> | extracellular | - | - | -
Nitrite exchange | Nitrite + Nitrite -> | extracellular | - | - | -
Nitrate exchange | Nitrate + Nitrate -> | extracellular | - | - | -
O2 exchange | O2 + O2 <-> | extracellular | - | - | -
Ornithine exchange | Ornithine + Ornithine -> | extracellular | - | - | -
Orotate exchange | Orotate + Orotate -> | extracellular | - | - | -
Phenylacetaldehyde exchange | Phenylacetaldehyde + Phenylacetaldehyde -> | extracellular | - | - | -
L-Phenylalanine exchange | L-Phenylalanine + L-Phenylalanine -> | extracellular | - | - | -
Phosphate exchange | Phosphate + Phosphate <-> | extracellular | - | - | -
(R)-Pantothenate exchange | (R)-Pantothenate + (R)-Pantothenate -> | extracellular | - | - | -
Propionate exchange | Propionate (n-C3:0) + Propionate (n-C3:0) -> | extracellular | - | - | -
L-Proline exchange | L-Proline + L-Proline -> | extracellular | - | - | -
Putrescine exchange | Putrescine + Putrescine -> | extracellular | - | - | -
Pyridoxamine exchange | Pyridoxamine + Pyridoxamine -> | extracellular | - | - | -
Pyridoxal exchange | Pyridoxal + Pyridoxal -> | extracellular | - | - | -
Pyridoxine exchange | Pyridoxine + Pyridoxine -> | extracellular | - | - | -
Pyruvate exchange | Pyruvate + Pyruvate -> | extracellular | - | - | -
raffinose exchange | Raffinose + Raffinose -> | extracellular | - | - | -
D-Ribose exchange | D-Ribose + D-Ribose -> | extracellular | - | - | -
L-Rhamnose exchange | L-Rhamnose + L-Rhamnose -> | extracellular | - | - | -
Salicin exchange | Salicin + Salicin -> | extracellular | - | - | -
D-Sorbitol exchange | D-Sorbitol + D-Sorbitol -> | extracellular | - | - | -
L-Serine exchange | L-Serine + L-Serine -> | extracellular | - | - | -
Shikimate exchange | Shikimate + Shikimate -> | extracellular | - | - | -
Sulfate exchange | Sulfate + Sulfate <-> | extracellular | - | - | -
Spermidine exchange | Spermidine + Spermidine -> | extracellular | - | - | -
Succinate exchange | Succinate + Succinate -> | extracellular | - | - | -
D-tartrate exchange | D-tartrate + D-tartrate -> | extracellular | - | - | -
Taurine exchange | Taurine + Taurine -> | extracellular | - | - | -
Thiamin exchange | Thiamin + Thiamin -> | extracellular | - | - | -
L-Threonine exchange | L-Threonine + L-Threonine -> | extracellular | - | - | -
Thymine exchange | Thymine + Thymine -> | extracellular | - | - | -
Thymidine exchange | Thymidine + Thymidine -> | extracellular | - | - | -
Trehalose exchange | Trehalose + Trehalose -> | extracellular | - | - | -
L-Tryptophan exchange | L-Tryptophan + L-Tryptophan -> | extracellular | - | - | -
tungstate exchange | tungstate + tungstate <-> | extracellular | - | - | -
L-Tyrosine exchange | L-Tyrosine + L-Tyrosine -> | extracellular | - | - | -
UMP exchange | UMP + UMP -> | extracellular | - | - | -
Uracil exchange | Uracil + Uracil -> | extracellular | - | - | -
Urea exchange | Urea + Urea -> | extracellular | - | - | -
Uridine exchange | Uridine + Uridine -> | extracellular | - | - | -
L-Valine exchange | L-Valine + L-Valine -> | extracellular | - | - | -
Vanillate exchange | Vanillate + Vanillate -> | extracellular | - | - | -
Xanthine exchange | Xanthine + Xanthine -> | extracellular | - | - | -
Xanthosine 5'-phosphate exchange | Xanthosine 5'-phosphate + Xanthosine 5'-phosphate -> | extracellular | - | - | -
Xanthosine exchange | Xanthosine + Xanthosine -> | extracellular | - | - | -
D-Xylose exchange | D-Xylose + D-Xylose -> | extracellular | - | - | -
Xylitol exchange | Xylitol + Xylitol -> | extracellular | - | - | -
Zinc exchange | Zinc + Zinc <-> | extracellular | - | - | -